Fatty acid oxidation in Escherichia coli H263
Subsystem of AGORA2 Escherichia coli H263, a genome-scale metabolic model of Escherichia coli H263, version 2.01. It holds 22 reactions and 24 genes.

1. acetyl-CoA C-acyltransferase (butanoyl-CoA) (r), EC 2.3.1.16
   Acetyl-CoA + Butanoyl-CoA ⇌ 3-Oxohexanoyl-CoA + Coenzyme A  (cytosol)
   Genes: (ERLG_RS10325 or WP_000438747.1 or WP_000531977.1 or ERLG_RS01595) or (WP_000656017.1 or WP_000786536.1 or ERLG_RS10875 or ERLG_RS01595 or ERLG_RS16965 or ERLG_RS10325)

2. acetyl-CoA C-acyltransferase (hexanoyl-CoA) (r), EC 2.3.1.16
   Acetyl-CoA + Hexanoyl-CoA (n-C6:0CoA) ⇌ 3-Oxooctanoyl-CoA + Coenzyme A  (cytosol)
   Genes: ERLG_RS01595 or ERLG_RS10325 or WP_000438747.1 or WP_000531977.1

3. acetyl-CoA C-acyltransferase (octanoyl-CoA) (r), EC 2.3.1.16
   Acetyl-CoA + Octanoyl-CoA (n-C8:0CoA) ⇌ 3-Oxodecanoyl-CoA + Coenzyme A  (cytosol)
   Genes: ERLG_RS01595 or ERLG_RS10325 or WP_000438747.1 or WP_000531977.1

4. acetyl-CoA C-acyltransferase (decanoyl-CoA) (r), EC 2.3.1.16
   Acetyl-CoA + Decanoyl-CoA (n-C10:0CoA) ⇌ 3-Oxododecanoyl-CoA + Coenzyme A  (cytosol)
   Genes: ERLG_RS10325 or WP_000438747.1 or WP_000531977.1 or ERLG_RS01595

5. acetyl-CoA C-acyltransferase (dodecanoyl-CoA) (r), EC 2.3.1.16
   Acetyl-CoA + Dodecanoyl-CoA (n-C12:0CoA) ⇌ 3-Oxotetradecanoyl-CoA + Coenzyme A  (cytosol)
   Genes: ERLG_RS01595 or ERLG_RS10325 or WP_000438747.1 or WP_000531977.1

6. acetyl-CoA C-acyltransferase (tetradecanoyl-CoA) (r), EC 2.3.1.16
   Acetyl-CoA + Tetradecanoyl-CoA (n-C14:0CoA) ⇌ 3-oxopalmitoyl-CoA(4-) + Coenzyme A  (cytosol)
   Genes: WP_000438747.1 or WP_000531977.1 or ERLG_RS10325 or ERLG_RS01595

7. O-Acylcarnitine acylhydrolase
   Water + O-Acylcarnitine ⇌ R total + L-Carnitine + proton  (cytosol)
   Genes: WP_000815414.1 or ERLG_RS21700

8. crotonobetainyl-CoA: carnitine CoA transferase, EC 2.8.3.21
   L-Carnitine + crotonobetainyl-CoA ⇌ L-Carnitinyl-CoA + crotonobetaine  (cytosol)
   Genes: ERLG_RS07350

9. Butyrobetainyl-CoA conversion to crotonobetainyl-CoA
   gamma-butyrobetainyl-CoA + Nicotinamide adenine dinucleotide ⇌ crotonobetainyl-CoA + proton + Nicotinamide adenine dinucleotide - reduced  (cytosol)

10. Acylcoa Hydrolase, Cis, Cis-11, 14-Eicosadienoyl Coenzyme A
   cis,cis-11,14-eicosadienoyl-CoA + Water → Coenzyme A + Cis,Cis-11,14-Eicosadienoic Acid + proton  (cytosol)
   Genes: ERLG_RS11215 or ERLG_RS23440

11. (13Z,16Z)-Docosadi-13,16-enoyl-CoA hydrolase
   (13Z,16Z)-Docosadi-13,16-enoyl-CoA + Water ⇌ Coenzyme A + 13,16-Docosadienoic acid + 2 proton  (cytosol)
   Genes: ERLG_RS11215 or ERLG_RS23440

12. fatty-acyl-ACP hydrolase, EC 3.1.2.21
   Water + Octanoyl-ACP (n-C8:0ACP) → acyl carrier protein + proton + octanoate (n-C8:0)  (cytosol)
   Genes: ERLG_RS23440 or ERLG_RS11215

13. Acetyl Coenzyme A Acp Transacylase, EC 2.3.1.38
   acyl carrier protein + Acetyl-CoA ⇌ Acetyl-ACP + Coenzyme A  (cytosol)
   Genes: ERLG_RS20150 and ERLG_RS20130

14. fatty-acyl-ACP hydrolase
   Decanoyl-ACP (n-C10:0ACP) + Water ⇌ acyl carrier protein + caprate + proton  (cytosol)
   Genes: ERLG_RS11215 or ERLG_RS23440

15. Malonyl Coenzyme A-Acp Transacylase, EC 2.3.1.85
   acyl carrier protein + Malonyl-CoA ⇌ Coenzyme A + Malonyl-[acyl-carrier protein]  (cytosol)
   Genes: ERLG_RS20145 or ERLG_RS12175

16. (3S)-3-Hydroxyacyl-CoA:NAD+ oxidoreductase
   (S)-3-Hydroxyacyl-CoA + Nicotinamide adenine dinucleotide ⇌ 3-Oxoacyl-CoA + proton + Nicotinamide adenine dinucleotide - reduced  (cytosol)
   Genes: ERLG_RS10330 or ERLG_RS01590

17. (S)-3-Hydroxybutanoyl-CoA:NADP+ oxidoreductase
   3-Hydroxybutanoyl-CoA + Nicotinamide adenine dinucleotide phosphate ⇌ Acetoacetyl-CoA + 2 proton + Nicotinamide adenine dinucleotide phosphate - reduced  (cytosol)
   Genes: WP_000982270.1

18. Palmitoyl Coenzyme A Hydrolase, EC 3.1.2.2
   clupanodonyl CoA + Water → clupanodonic acid + Coenzyme A + proton  (cytosol)
   Genes: ERLG_RS23440 or ERLG_RS11215

19. Palmitoyl Coenzyme A Hydrolase, EC 3.1.2.2
   11Z,14Z,17Z-Eicosatrienoyl Coenzyme A + Water → 11,14,17-Eicosatrienoic acid + Coenzyme A + proton  (cytosol)
   Genes: ERLG_RS11215 or ERLG_RS23440

20. Palmitoyl Coenzyme A Hydrolase, EC 3.1.2.2
   adrenyl coenzyme A + Water → adrenic acid + Coenzyme A + proton  (cytosol)
   Genes: ERLG_RS11215 or ERLG_RS23440

21. Palmitoyl-CoA:retinol O-acyltransferase
   O2 + Palmitoyl-CoA (n-C16:0CoA) + All-trans-Retinol → Retinyl Palmitate + Coenzyme A + Water  (cytosol)
   Genes: ERLG_RS10535 or WP_000584522.1 or WP_000086707.1

22. (5-Glutamyl)-Peptide:Amino-Acid 5-Glutamyltransferase Arachidonic Acid Metabolism, EC 3.4.19.14
   Water + leukotriene C4(2-) ⇌ L-glutamate + Leukotriene D4  (cytosol)
   Genes: WP_000513798.1

Genes: ERLG_RS10325, WP_000438747.1, WP_000531977.1, ERLG_RS01595, WP_000656017.1, WP_000786536.1, ERLG_RS10875, ERLG_RS16965, WP_000815414.1, ERLG_RS21700, ERLG_RS20150, ERLG_RS20130, ERLG_RS11215, ERLG_RS23440, ERLG_RS07350, ERLG_RS10330, ERLG_RS01590, WP_000982270.1, ERLG_RS20145, ERLG_RS12175, ERLG_RS10535, WP_000584522.1, WP_000086707.1, WP_000513798.1